One subsystem of AGORA2 Klebsiella pneumoniae subsp pneumoniae 12 3578, a genome-scale metabolic model of Klebsiella pneumoniae subsp pneumoniae 12 3578, version 2.01: 137 reactions and 19 genes.
Reactions are grouped by the subsystem they have in other AGORA2 strains.

reaction | equation | compartment | EC | gene rule | PMID
acyl-CoA dehydrogenase (hexanoyl-CoA) | FAD + Hexanoyl-CoA (n-C6:0CoA) <=> FADH2 + trans-Hex-2-enoyl-CoA | cytoplasm | 1.3.99.3 | J175_RS0102895 or WP_017898920.1 or J175_RS0102885 | -
acyl-CoA dehydrogenase (octanoyl-CoA) | FAD + Octanoyl-CoA (n-C8:0CoA) <=> FADH2 + trans-Oct-2-enoyl-CoA | cytoplasm | 1.3.3.6, 1.3.8.7, 1.3.8.8 | J175_RS0102895 or WP_017898920.1 or J175_RS0102885 | -
3-hydroxyacyl-CoA dehydratase (3-hydroxyoctanoyl-CoA) | (S)-3-Hydroxyoctanoyl-CoA <=> H2O + trans-Oct-2-enoyl-CoA | cytoplasm | 4.2.1.17 | J175_RS0108390 or J175_RS0107070 | -
acyl-CoA dehydrogenase (decanoyl-CoA) | Decanoyl-CoA (n-C10:0CoA) + FAD <=> trans-Dec-2-enoyl-CoA + FADH2 | cytoplasm | 1.3.99.3 | WP_017898920.1 or J175_RS0102885 or J175_RS0102895 | -
3-hydroxyacyl-CoA dehydratase (3-hydroxydecanoyl-CoA) | (S)-3-Hydroxydecanoyl-CoA <=> trans-Dec-2-enoyl-CoA + H2O | cytoplasm | 4.2.1.17 | J175_RS0107070 or J175_RS0108390 | -
acyl-CoA dehydrogenase (dodecanoyl-CoA) | Dodecanoyl-CoA (n-C12:0CoA) + FAD <=> trans-Dodec-2-enoyl-CoA + FADH2 | cytoplasm | 1.3.3.6, 1.3.8.7, 1.3.8.8 | WP_017898920.1 or J175_RS0102885 or J175_RS0102895 | -
3-hydroxyacyl-CoA dehydratase (3-hydroxydodecanoyl-CoA) | (S)-3-Hydroxydodecanoyl-CoA <=> trans-Dodec-2-enoyl-CoA + H2O | cytoplasm | 4.2.1.17 | J175_RS0108390 or J175_RS0107070 | -
10-methyl-trans-undec-2-enoyl-ACPNAD+ oxidoreductase (A-specific) | 10-methyl-trans-undec-2-enoyl-ACP + H+ + NADH => 10-methyl-undecanoyl-ACP + NAD+ | cytoplasm | 1.3.1.9 | J175_RS0122550 | -
10-methyl-undecanoyl-ACPmalonyl-[acyl-carrier-protein] C-acyltransferase (decarboxylating) | 10-methyl-undecanoyl-ACP + H+ + Malonyl-[acyl-carrier protein] => 12-methyl-3-oxo-tridecanoyl-ACP + acyl carrier protein + CO2 | cytoplasm | 2.3.1.41 | J175_RS0121190 and J175_RS0121210 | -
12-methyl-3-oxo-tridecanoyl-ACPNADP+ oxidoreductase | 12-methyl-3-oxo-tridecanoyl-ACP + H+ + NADPH <=> 12-methyl-3-hydroxy-tridecanoyl-ACP + NADP+ | cytoplasm | 1.1.1.100 | J175_RS0115425 or J175_RS0104060 or J175_RS0123760 or J175_RS0121200 | -
Fatty-acyl-ACP synthase (n-C14:0ACP), reversed | acyl carrier protein + CO2 + H2O + Myristoyl-ACP (n-C14:0ACP) + 2 NADP+ => Dodecanoyl-ACP (n-C12:0ACP) + 3 H+ + Malonyl-[acyl-carrier protein] + 2 NADPH | cytoplasm | - | - | -
3-oxoacyl-[acyl-carrier-protein] synthase (n-C14:0) | Dodecanoyl-ACP (n-C12:0ACP) + H+ + Malonyl-[acyl-carrier protein] => 3-Oxotetradecanoyl-[acyl-carrier protein] + acyl carrier protein + CO2 | cytoplasm | 2.3.1.41 | (J175_RS0121210 and J175_RS0121190) or J175_RS0108440 | -
3-oxoacyl-[acyl-carrier-protein] reductase (n-C14:0) | 3-Oxotetradecanoyl-[acyl-carrier protein] + H+ + NADPH <=> (R)-3-Hydroxytetradecanoyl-[acyl-carrier protein] + NADP+ | cytoplasm | 1.1.1.100 | J175_RS0121200 or J175_RS0123760 or J175_RS0104060 or J175_RS0115425 | -
3-hydroxyacyl-[acyl-carrier-protein] dehydratase (n-C14:0) | (R)-3-Hydroxytetradecanoyl-[acyl-carrier protein] => H2O + trans-Tetradec-2-enoyl-[acyl-carrier protein] | cytoplasm | 4.2.1.59 | - | -
enoyl-[acyl-carrier-protein] reductase (NADH) (n-C14:0) | H+ + NADH + trans-Tetradec-2-enoyl-[acyl-carrier protein] => Myristoyl-ACP (n-C14:0ACP) + NAD+ | cytoplasm | 1.3.1.9 | J175_RS0122550 | -
3-oxoacyl-[acyl-carrier-protein] synthase (n-C16:0) | H+ + Malonyl-[acyl-carrier protein] + Myristoyl-ACP (n-C14:0ACP) => 3-Oxohexadecanoyl-[acyl-carrier protein] + acyl carrier protein + CO2 | cytoplasm | 2.3.1.41 | (J175_RS0121210 and J175_RS0121190) or J175_RS0108440 | -
3-oxoacyl-[acyl-carrier-protein] reductase (n-C16:0) | 3-Oxohexadecanoyl-[acyl-carrier protein] + H+ + NADPH <=> R-3-hydroxypalmitoyl-[acyl-carrier protein] + NADP+ | cytoplasm | 1.1.1.100 | J175_RS0115425 or J175_RS0104060 or J175_RS0123760 or J175_RS0121200 | -
3-oxoacyl-[acyl-carrier-protein] synthase (n-C10:0) | H+ + Malonyl-[acyl-carrier protein] + Octanoyl-ACP (n-C8:0ACP) => 3-Oxodecanoyl-[acyl-carrier protein] + acyl carrier protein + CO2 | cytoplasm | 2.3.1.41 | (J175_RS0121210 and J175_RS0121190) or J175_RS0108440 | -
3-oxoacyl-[acyl-carrier-protein] reductase (n-C10:0) | 3-Oxodecanoyl-[acyl-carrier protein] + H+ + NADPH <=> (R)-3-Hydroxydecanoyl-[acyl-carrier protein] + NADP+ | cytoplasm | 1.1.1.100 | J175_RS0121200 or J175_RS0104060 or J175_RS0123760 or J175_RS0115425 | -
3-hydroxyacyl-[acyl-carrier-protein] dehydratase (n-C10:0) | (R)-3-Hydroxydecanoyl-[acyl-carrier protein] => H2O + trans-Dec-2-enoyl-[acyl-carrier protein] | cytoplasm | 4.2.1.59 | - | -
enoyl-[acyl-carrier-protein] reductase (NADH) (n-C10:0) | H+ + NADH + trans-Dec-2-enoyl-[acyl-carrier protein] => Decanoyl-ACP (n-C10:0ACP) + NAD+ | cytoplasm | 1.3.1.9 | J175_RS0122550 | -
3-oxoacyl-[acyl-carrier-protein] synthase (n-C12:0) | Decanoyl-ACP (n-C10:0ACP) + H+ + Malonyl-[acyl-carrier protein] => 3-Oxododecanoyl-[acyl-carrier protein] + acyl carrier protein + CO2 | cytoplasm | 2.3.1.41 | (J175_RS0121210 and J175_RS0121190) or J175_RS0108440 | -
3-oxoacyl-[acyl-carrier-protein] reductase (n-C12:0) | 3-Oxododecanoyl-[acyl-carrier protein] + H+ + NADPH <=> (R)-3-Hydroxydodecanoyl-[acyl-carrier protein] + NADP+ | cytoplasm | 1.1.1.100 | J175_RS0123760 or J175_RS0104060 or J175_RS0121200 or J175_RS0115425 | -
3-hydroxyacyl-[acyl-carrier-protein] dehydratase (n-C12:0) | (R)-3-Hydroxydodecanoyl-[acyl-carrier protein] => H2O + trans-Dodec-2-enoyl-[acyl-carrier protein] | cytoplasm | 4.2.1.59 | - | -
enoyl-[acyl-carrier-protein] reductase (NADH) (n-C12:0) | H+ + NADH + trans-Dodec-2-enoyl-[acyl-carrier protein] => Dodecanoyl-ACP (n-C12:0ACP) + NAD+ | cytoplasm | 1.3.1.9 | J175_RS0122550 | -
10-methyl-dodecanoyl-ACPmalonyl-[acyl-carrier-protein] C-acyltransferase (decarboxylating) | 10-methyl-dodecanoyl-ACP + H+ + Malonyl-[acyl-carrier protein] => 12-methyl-3-oxo-tetra-decanoyl-ACP + acyl carrier protein + CO2 | cytoplasm | 2.3.1.41 | J175_RS0121210 and J175_RS0121190 | -
12-methyl-3-oxo-tetra-decanoyl-ACPNADP+ oxidoreductase | 12-methyl-3-oxo-tetra-decanoyl-ACP + H+ + NADPH <=> 12-methyl-3-hydroxy-tetra-decanoyl-ACP + NADP+ | cytoplasm | 1.1.1.100 | J175_RS0123760 or J175_RS0104060 or J175_RS0121200 or J175_RS0115425 | -
12-methyl-3-hydroxy-tetra-decanoyl-ACP hydro-lyase | 12-methyl-3-hydroxy-tetra-decanoyl-ACP => 12-methyl-trans-tetra-dec-2-enoyl-ACP + H2O | cytoplasm | 4.2.1.59 | - | -
12-methyl-trans-tetra-dec-2-enoyl-ACPNAD+ oxidoreductase (A-specific) | 12-methyl-trans-tetra-dec-2-enoyl-ACP + H+ + NADH => 12-methyl-tetra-decanoyl-ACP + NAD+ | cytoplasm | 1.3.1.9 | J175_RS0122550 | -
12-methyl-tetra-decanoyl-ACPmalonyl-[acyl-carrier-protein] C-acyltransferase (decarboxylating) | 12-methyl-tetra-decanoyl-ACP + H+ + Malonyl-[acyl-carrier protein] => 14-methyl-3-oxo-hexa-decanoyl-ACP + acyl carrier protein + CO2 | cytoplasm | 2.3.1.41 | J175_RS0121190 and J175_RS0121210 | -
14-methyl-3-oxo-hexa-decanoyl-ACPNADP+ oxidoreductase | 14-methyl-3-oxo-hexa-decanoyl-ACP + H+ + NADPH <=> 14-methyl-3-hydroxy-hexa-decanoyl-ACP + NADP+ | cytoplasm | 1.1.1.100 | J175_RS0115425 or J175_RS0123760 or J175_RS0104060 or J175_RS0121200 | -
14-methyl-3-hydroxy-hexa-decanoyl-ACP hydro-lyase | 14-methyl-3-hydroxy-hexa-decanoyl-ACP => 14-methyl-trans-hexa-dec-2-enoyl-ACP + H2O | cytoplasm | 4.2.1.59 | - | -
14-methyl-trans-hexa-dec-2-enoyl-ACPNAD+ oxidoreductase (A-specific) | 14-methyl-trans-hexa-dec-2-enoyl-ACP + H+ + NADH => 14-methyl-hexa-decanoyl-ACP + NAD+ | cytoplasm | 1.3.1.9 | J175_RS0122550 | -
11-methyl-dodecanoyl-ACPmalonyl-[acyl-carrier-protein] C-acyltransferase (decarboxylating) | 11-methyl-dodecanoyl-ACP + H+ + Malonyl-[acyl-carrier protein] => 13-methyl-3-oxo-tetra-decanoyl-ACP + acyl carrier protein + CO2 | cytoplasm | 2.3.1.41 | J175_RS0121190 and J175_RS0121210 | -
13-methyl-3-oxo-tetra-decanoyl-ACPNADP+ oxidoreductase | 13-methyl-3-oxo-tetra-decanoyl-ACP + H+ + NADPH <=> 13-methyl-3-hydroxy-tetra-decanoyl-ACP + NADP+ | cytoplasm | 1.1.1.100 | J175_RS0121200 or J175_RS0123760 or J175_RS0104060 or J175_RS0115425 | -
13-methyl-3-hydroxy-tetra-decanoyl-ACP hydro-lyase | 13-methyl-3-hydroxy-tetra-decanoyl-ACP => 13-methyl-trans-tetra-dec-2-enoyl-ACP + H2O | cytoplasm | 4.2.1.59 | - | -
13-methyl-trans-tetra-dec-2-enoyl-ACPNAD+ oxidoreductase (A-specific) | 13-methyl-trans-tetra-dec-2-enoyl-ACP + H+ + NADH => 13-methyl-tetra-decanoyl-ACP + NAD+ | cytoplasm | 1.3.1.9 | J175_RS0122550 | -
13-methyl-tetra-decanoyl-ACPmalonyl-[acyl-carrier-protein] C-acyltransferase (decarboxylating) | 13-methyl-tetra-decanoyl-ACP + H+ + Malonyl-[acyl-carrier protein] => 15-methyl-3-oxo-hexa-decanoyl-ACP + acyl carrier protein + CO2 | cytoplasm | 2.3.1.41 | J175_RS0121190 and J175_RS0121210 | -
15-methyl-3-oxo-hexa-decanoyl-ACPNADP+ oxidoreductase | 15-methyl-3-oxo-hexa-decanoyl-ACP + H+ + NADPH <=> 15-methyl-3-hydroxy-hexa-decanoyl-ACP + NADP+ | cytoplasm | 1.1.1.100 | J175_RS0121200 or J175_RS0123760 or J175_RS0104060 or J175_RS0115425 | -
15-methyl-3-hydroxy-hexa-decanoyl-ACP hydro-lyase | 15-methyl-3-hydroxy-hexa-decanoyl-ACP => 15-methyl-trans-hexa-dec-2-enoyl-ACP + H2O | cytoplasm | 4.2.1.59 | - | -
15-methyl-trans-hexa-dec-2-enoyl-ACPNAD+ oxidoreductase (A-specific) | 15-methyl-trans-hexa-dec-2-enoyl-ACP + H+ + NADH => 15-methyl-hexa-decanoyl-ACP + NAD+ | cytoplasm | 1.3.1.9 | J175_RS0122550 | -
12-methyl-tridecanoyl-ACPmalonyl-[acyl-carrier-protein] C-acyltransferase (decarboxylating) | 12-methyl-tridecanoyl-ACP + H+ + Malonyl-[acyl-carrier protein] => 14-methyl-3-oxo-pentadecanoyl-ACP + acyl carrier protein + CO2 | cytoplasm | 2.3.1.41 | J175_RS0121210 and J175_RS0121190 | -
14-methyl-3-oxo-pentadecanoyl-ACPNADP+ oxidoreductase | 14-methyl-3-oxo-pentadecanoyl-ACP + H+ + NADPH <=> 14-methyl-3-hydroxy-pentadecanoyl-ACP + NADP+ | cytoplasm | 1.1.1.100 | J175_RS0104060 or J175_RS0123760 or J175_RS0121200 or J175_RS0115425 | -
3-oxoacyl-[acyl-carrier-protein] synthase (n-C18:0) | H+ + Malonyl-[acyl-carrier protein] + Palmitoyl-ACP (n-C16:0ACP) => 3-Oxooctadecanoyl-[acyl-carrier protein] + acyl carrier protein + CO2 | cytoplasm | 2.3.1.41 | J175_RS0121190 and J175_RS0121210 | -
3-oxoacyl-[acyl-carrier-protein] reductase (n-C18:0) | 3-Oxooctadecanoyl-[acyl-carrier protein] + H+ + NADPH <=> (R)-3-Hydroxyoctadecanoyl-[acyl-carrier protein] + NADP+ | cytoplasm | 1.1.1.100 | J175_RS0121200 or J175_RS0123760 or J175_RS0104060 or J175_RS0115425 | -
3-hydroxyacyl-[acyl-carrier-protein] dehydratase (n-C18:0) | (R)-3-Hydroxyoctadecanoyl-[acyl-carrier protein] => H2O + trans-octadec-2-enoyl-[acyl-carrier protein] | cytoplasm | 4.2.1.59 | - | -
enoyl-[acyl-carrier-protein] reductase (NADH) (n-C18:0) | H+ + NADH + trans-octadec-2-enoyl-[acyl-carrier protein] => NAD+ + Octadecanoyl-ACP (n-C18:0ACP) | cytoplasm | 1.3.1.9 | J175_RS0122550 | -
2-methylpropionyl-ACPmalonyl-[acyl-carrier-protein] C-acyltransferase (decarboxylating) | 2-methylpropionyl-ACP,isobutyryl-ACP + H+ + Malonyl-[acyl-carrier protein] => 4-methyl-3-oxo-pentanoyl-ACP + acyl carrier protein + CO2 | cytoplasm | 2.3.1.41 | J175_RS0121210 and J175_RS0121190 | -
4-methyl-3-oxo-pentanoyl-ACPNADP+ oxidoreductase | 4-methyl-3-oxo-pentanoyl-ACP + H+ + NADPH <=> 4-methyl-3-hydroxy-pentanoyl-ACP + NADP+ | cytoplasm | 1.1.1.100 | J175_RS0115425 or J175_RS0104060 or J175_RS0123760 or J175_RS0121200 | -
3-methylbutanoyl-ACPmalonyl-[acyl-carrier-protein] C-acyltransferase (decarboxylating) | 3-methylbutanoyl-ACP,isovaleryl-ACP + H+ + Malonyl-[acyl-carrier protein] => 5-methyl-3-oxo-hexanoyl-ACP + acyl carrier protein + CO2 | cytoplasm | 2.3.1.41 | J175_RS0121210 and J175_RS0121190 | -
5-methyl-3-oxo-hexanoyl-ACPNADP+ oxidoreductase | 5-methyl-3-oxo-hexanoyl-ACP + H+ + NADPH <=> 5-methyl-3-hydroxy-hexanoyl-ACP + NADP+ | cytoplasm | 1.1.1.100 | J175_RS0115425 or J175_RS0121200 or J175_RS0104060 or J175_RS0123760 | -
5-methyl-3-hydroxy-hexanoyl-ACP hydro-lyase | 5-methyl-3-hydroxy-hexanoyl-ACP => 5-methyl-trans-hex-2-enoyl-ACP + H2O | cytoplasm | 4.2.1.59 | - | -
5-methyl-trans-hex-2-enoyl-ACPNAD+ oxidoreductase (A-specific) | 5-methyl-trans-hex-2-enoyl-ACP + H+ + NADH => 5-methyl-hexanoyl-ACP + NAD+ | cytoplasm | 1.3.1.9 | J175_RS0122550 | -
5-methyl-hexanoyl-ACPmalonyl-[acyl-carrier-protein] C-acyltransferase (decarboxylating) | 5-methyl-hexanoyl-ACP + H+ + Malonyl-[acyl-carrier protein] => 7-methyl-3-oxo-octanoyl-ACP + acyl carrier protein + CO2 | cytoplasm | 2.3.1.41 | J175_RS0121190 and J175_RS0121210 | -
7-methyl-3-oxo-octanoyl-ACPNADP+ oxidoreductase | 7-methyl-3-oxo-octanoyl-ACP + H+ + NADPH <=> 7-methyl-3-hydroxy-octanoyl-ACP + NADP+ | cytoplasm | 1.1.1.100 | J175_RS0104060 or J175_RS0123760 or J175_RS0121200 or J175_RS0115425 | -
7-methyl-3-hydroxy-octanoyl-ACP hydro-lyase | 7-methyl-3-hydroxy-octanoyl-ACP => 7-methyl-trans-oct-2-enoyl-ACP + H2O | cytoplasm | 4.2.1.59 | - | -
7-methyl-trans-oct-2-enoyl-ACPNAD+ oxidoreductase (A-specific) | 7-methyl-trans-oct-2-enoyl-ACP + H+ + NADH => 7-methyl-octanoyl-ACP + NAD+ | cytoplasm | 1.3.1.9 | J175_RS0122550 | -
7-methyl-octanoyl-ACPmalonyl-[acyl-carrier-protein] C-acyltransferase (decarboxylating) | 7-methyl-octanoyl-ACP + H+ + Malonyl-[acyl-carrier protein] => 9-methyl-3-oxo-decanoyl-ACP + acyl carrier protein + CO2 | cytoplasm | 2.3.1.41 | J175_RS0121190 and J175_RS0121210 | -
9-methyl-3-oxo-decanoyl-ACPNADP+ oxidoreductase | 9-methyl-3-oxo-decanoyl-ACP + H+ + NADPH <=> 9-methyl-3-hydroxy-decanoyl-ACP + NADP+ | cytoplasm | 1.1.1.100 | J175_RS0115425 or J175_RS0104060 or J175_RS0123760 or J175_RS0121200 | -
9-methyl-3-hydroxy-decanoyl-ACP hydro-lyase | 9-methyl-3-hydroxy-decanoyl-ACP => 9-methyl-trans-dec-2-enoyl-ACP + H2O | cytoplasm | 4.2.1.59 | - | -
9-methyl-trans-dec-2-enoyl-ACPNAD+ oxidoreductase (A-specific) | 9-methyl-trans-dec-2-enoyl-ACP + H+ + NADH => 9-methyl-decanoyl-ACP + NAD+ | cytoplasm | 1.3.1.9 | J175_RS0122550 | -
9-methyl-decanoyl-ACPmalonyl-[acyl-carrier-protein] C-acyltransferase (decarboxylating) | 9-methyl-decanoyl-ACP + H+ + Malonyl-[acyl-carrier protein] => 11-methyl-3-oxo-dodecanoyl-ACP + acyl carrier protein + CO2 | cytoplasm | 2.3.1.41 | J175_RS0121190 and J175_RS0121210 | -
11-methyl-3-oxo-dodecanoyl-ACPNADP+ oxidoreductase | 11-methyl-3-oxo-dodecanoyl-ACP + H+ + NADPH <=> 11-methyl-3-hydroxy-dodecanoyl-ACP + NADP+ | cytoplasm | 1.1.1.100 | J175_RS0115425 or J175_RS0104060 or J175_RS0123760 or J175_RS0121200 | -
11-methyl-3-hydroxy-dodecanoyl-ACP hydro-lyase | 11-methyl-3-hydroxy-dodecanoyl-ACP => 11-methyl-trans-dodec-2-enoyl-ACP + H2O | cytoplasm | 4.2.1.59 | - | -
11-methyl-trans-dodec-2-enoyl-ACPNAD+ oxidoreductase (A-specific) | 11-methyl-trans-dodec-2-enoyl-ACP + H+ + NADH => 11-methyl-dodecanoyl-ACP + NAD+ | cytoplasm | 1.3.1.9 | J175_RS0122550 | -
4-methyl-3-oxo-hexanoyl-ACPmalonyl-[acyl-carrier-protein] C-acyltransferase (decarboxylating) | 2-methylbutanoyl-ACP,2-methylbutyryl-ACP + H+ + Malonyl-[acyl-carrier protein] => 4-methyl-3-oxo-hexanoyl-ACP + acyl carrier protein + CO2 | cytoplasm | 2.3.1.41 | J175_RS0121190 and J175_RS0121210 | -
4-methyl-3-oxo-hexanoyl-ACPNADP+ oxidoreductase | 4-methyl-3-oxo-hexanoyl-ACP + H+ + NADPH <=> 4-methyl-3-hydroxy-hexanoyl-ACP + NADP+ | cytoplasm | 1.1.1.100 | J175_RS0121200 or J175_RS0123760 or J175_RS0104060 or J175_RS0115425 | -
4-methyl-3-hydroxy-hexanoyl-ACP hydro-lyase | 4-methyl-3-hydroxy-hexanoyl-ACP => 4-methyl-trans-hex-2-enoyl-ACP + H2O | cytoplasm | 4.2.1.59 | - | -
4-methyl-trans-hex-2-enoyl-ACPNAD+ oxidoreductase (A-specific) | 4-methyl-trans-hex-2-enoyl-ACP + H+ + NADH => 4-methyl-hexanoyl-ACP + NAD+ | cytoplasm | 1.3.1.9 | J175_RS0122550 | -
4-methyl-hexanoyl-ACPmalonyl-[acyl-carrier-protein] C-acyltransferase (decarboxylating) | 4-methyl-hexanoyl-ACP + H+ + Malonyl-[acyl-carrier protein] => 6-methyl-3-oxo-octanoyl-ACP + acyl carrier protein + CO2 | cytoplasm | 2.3.1.41 | J175_RS0121210 and J175_RS0121190 | -
6-methyl-3-oxo-octanoyl-ACPNADP+ oxidoreductase | 6-methyl-3-oxo-octanoyl-ACP + H+ + NADPH <=> 6-methyl-3-hydroxy-octanoyl-ACP + NADP+ | cytoplasm | 1.1.1.100 | J175_RS0115425 or J175_RS0104060 or J175_RS0123760 or J175_RS0121200 | -
6-methyl-3-hydroxy-octanoyl-ACP hydro-lyase | 6-methyl-3-hydroxy-octanoyl-ACP => 6-methyl-trans-oct-2-enoyl-ACP + H2O | cytoplasm | 4.2.1.59 | - | -
6-methyl-trans-oct-2-enoyl-ACPNAD+ oxidoreductase (A-specific) | 6-methyl-trans-oct-2-enoyl-ACP + H+ + NADH => 6-methyl-octanoyl-ACP + NAD+ | cytoplasm | 1.3.1.9 | J175_RS0122550 | -
6-methyl-octanoyl-ACPmalonyl-[acyl-carrier-protein] C-acyltransferase (decarboxylating) | 6-methyl-octanoyl-ACP + H+ + Malonyl-[acyl-carrier protein] => 8-methyl-3-oxo-decanoyl-ACP + acyl carrier protein + CO2 | cytoplasm | 2.3.1.41 | J175_RS0121210 and J175_RS0121190 | -
8-methyl-3-oxo-decanoyl-ACPNADP+ oxidoreductase | 8-methyl-3-oxo-decanoyl-ACP + H+ + NADPH <=> 8-methyl-3-hydroxy-decanoyl-ACP + NADP+ | cytoplasm | 1.1.1.100 | J175_RS0121200 or J175_RS0123760 or J175_RS0104060 or J175_RS0115425 | -
8-methyl-3-hydroxy-decanoyl-ACP hydro-lyase | 8-methyl-3-hydroxy-decanoyl-ACP => 8-methyl-trans-dec-2-enoyl-ACP + H2O | cytoplasm | 4.2.1.59 | - | -
8-methyl-trans-dec-2-enoyl-ACPNAD+ oxidoreductase (A-specific) | 8-methyl-trans-dec-2-enoyl-ACP + H+ + NADH => 8-methyl-decanoyl-ACP + NAD+ | cytoplasm | 1.3.1.9 | J175_RS0122550 | -
8-methyl-decanoyl-ACPmalonyl-[acyl-carrier-protein] C-acyltransferase (decarboxylating) | 8-methyl-decanoyl-ACP + H+ + Malonyl-[acyl-carrier protein] => 10-methyl-3-oxo-dodecanoyl-ACP + acyl carrier protein + CO2 | cytoplasm | 2.3.1.41 | J175_RS0121210 and J175_RS0121190 | -
10-methyl-3-oxo-dodecanoyl-ACPNADP+ oxidoreductase | 10-methyl-3-oxo-dodecanoyl-ACP + H+ + NADPH <=> 10-methyl-3-hydroxy-dodecanoyl-ACP + NADP+ | cytoplasm | 1.1.1.100 | J175_RS0115425 or J175_RS0123760 or J175_RS0104060 or J175_RS0121200 | -
10-methyl-3-hydroxy-dodecanoyl-ACP hydro-lyase | 10-methyl-3-hydroxy-dodecanoyl-ACP => 10-methyl-trans-dodec-2-enoyl-ACP + H2O | cytoplasm | 4.2.1.59 | - | -
10-methyl-trans-dodec-2-enoyl-ACPNAD+ oxidoreductase (A-specific) | 10-methyl-trans-dodec-2-enoyl-ACP + H+ + NADH => 10-methyl-dodecanoyl-ACP + NAD+ | cytoplasm | 1.3.1.9 | J175_RS0122550 | -
4-methyl-pentanoyl-ACPmalonyl-[acyl-carrier-protein] C-acyltransferase (decarboxylating) | 4-methyl-pentanoyl-ACP + H+ + Malonyl-[acyl-carrier protein] => 6-methyl-3-oxo-heptanoyl-ACP + acyl carrier protein + CO2 | cytoplasm | 2.3.1.41 | J175_RS0121190 and J175_RS0121210 | -
6-methyl-3-oxo-heptanoyl-ACPNADP+ oxidoreductase | 6-methyl-3-oxo-heptanoyl-ACP + H+ + NADPH <=> 6-methyl-3-hydroxy-heptanoyl-ACP + NADP+ | cytoplasm | 1.1.1.100 | J175_RS0115425 or J175_RS0121200 or J175_RS0104060 or J175_RS0123760 | -
3-oxoacyl-[acyl-carrier-protein] synthase (n-C6:0) | Butyryl-ACP (n-C4:0ACP) + H+ + Malonyl-[acyl-carrier protein] => 3-Oxohexanoyl-[acyl-carrier protein] + acyl carrier protein + CO2 | cytoplasm | 2.3.1.41 | (J175_RS0121190 and J175_RS0121210) or J175_RS0108440 | -
3-oxoacyl-[acyl-carrier-protein] reductase (n-C6:0) | 3-Oxohexanoyl-[acyl-carrier protein] + H+ + NADPH <=> (R)-3-Hydroxyhexanoyl-[acyl-carrier protein] + NADP+ | cytoplasm | 1.1.1.100 | J175_RS0123760 or J175_RS0104060 or J175_RS0121200 or J175_RS0115425 | -
3-hydroxyacyl-[acyl-carrier-protein] dehydratase (n-C6:0) | (R)-3-Hydroxyhexanoyl-[acyl-carrier protein] => H2O + trans-Hex-2-enoyl-[acyl-carrier protein] | cytoplasm | 4.2.1.59 | - | -
enoyl-[acyl-carrier-protein] reductase (NADH) (n-C6:0) | H+ + NADH + trans-Hex-2-enoyl-[acyl-carrier protein] => Hexanoyl-ACP (n-C6:0ACP) + NAD+ | cytoplasm | 1.3.1.9 | J175_RS0122550 | -
3-oxoacyl-[acyl-carrier-protein] synthase (n-C8:0) | H+ + Hexanoyl-ACP (n-C6:0ACP) + Malonyl-[acyl-carrier protein] => 3-Oxooctanoyl-[acyl-carrier protein] + acyl carrier protein + CO2 | cytoplasm | 2.3.1.41 | (J175_RS0121190 and J175_RS0121210) or J175_RS0108440 | -
3-oxoacyl-[acyl-carrier-protein] reductase (n-C8:0) | 3-Oxooctanoyl-[acyl-carrier protein] + H+ + NADPH <=> (R)-3-Hydroxyoctanoyl-[acyl-carrier protein] + NADP+ | cytoplasm | 1.1.1.100 | J175_RS0115425 or J175_RS0121200 or J175_RS0104060 or J175_RS0123760 | -
3-hydroxyacyl-[acyl-carrier-protein] dehydratase (n-C8:0) | (R)-3-Hydroxyoctanoyl-[acyl-carrier protein] => H2O + trans-Oct-2-enoyl-[acyl-carrier protein] | cytoplasm | 4.2.1.59 | - | -
enoyl-[acyl-carrier-protein] reductase (NADH) (n-C8:0) | H+ + NADH + trans-Oct-2-enoyl-[acyl-carrier protein] => NAD+ + Octanoyl-ACP (n-C8:0ACP) | cytoplasm | 1.3.1.9 | J175_RS0122550 | -
6-methyl-heptanoyl-ACPmalonyl-[acyl-carrier-protein] C-acyltransferase (decarboxylating) | 6-methyl-heptanoyl-ACP + H+ + Malonyl-[acyl-carrier protein] => 8-methyl-3-oxo-nonanoyl-ACP + acyl carrier protein + CO2 | cytoplasm | 2.3.1.41 | J175_RS0121210 and J175_RS0121190 | -
8-methyl-3-oxo-nonanoyl-ACPNADP+ oxidoreductase | 8-methyl-3-oxo-nonanoyl-ACP + H+ + NADPH <=> 8-methyl-3-hydroxy-nonanoyl-ACP + NADP+ | cytoplasm | 1.1.1.100 | J175_RS0121200 or J175_RS0123760 or J175_RS0104060 or J175_RS0115425 | -
8-methyl-nonanoyl-ACPmalonyl-[acyl-carrier-protein] C-acyltransferase (decarboxylating) | 8-methyl-nonanoyl-ACP + H+ + Malonyl-[acyl-carrier protein] => 10-methyl-3-oxo-undecanoyl-ACP + acyl carrier protein + CO2 | cytoplasm | 2.3.1.41 | J175_RS0121210 and J175_RS0121190 | -
10-methyl-3-oxo-undecanoyl-ACPNADP+ oxidoreductase | 10-methyl-3-oxo-undecanoyl-ACP + H+ + NADPH <=> 10-methyl-3-hydroxy-undecanoyl-ACP + NADP+ | cytoplasm | 1.1.1.100 | J175_RS0115425 or J175_RS0123760 or J175_RS0104060 or J175_RS0121200 | -
beta-ketoacyl-ACP synthase | Acetyl-ACP + H+ + Malonyl-[acyl-carrier protein] => acyl carrier protein + Acetoacetyl-ACP + CO2 | cytoplasm | 2.3.1.41 | (J175_RS0121210 and J175_RS0121190) or J175_RS0108440 | -
3-oxoacyl-[acyl-carrier-protein] reductase (n-C4:0) | Acetoacetyl-ACP + H+ + NADPH <=> (3R)-3-Hydroxyacyl-[acyl-carrier protein] + NADP+ | cytoplasm | 1.1.1.100 | J175_RS0115425 or J175_RS0121200 or J175_RS0123760 or J175_RS0104060 | -
3-hydroxyacyl-[acyl-carrier-protein] dehydratase (n-C4:0) | (3R)-3-Hydroxyacyl-[acyl-carrier protein] => But-2-enoyl-[acyl-carrier protein] + H2O | cytoplasm | 4.2.1.59 | - | -
enoyl-[acyl-carrier-protein] reductase (NADH) (n-C4:0) | But-2-enoyl-[acyl-carrier protein] + H+ + NADH => Butyryl-ACP (n-C4:0ACP) + NAD+ | cytoplasm | 1.3.1.9 | J175_RS0122550 | -
12-methyl-trans-tridec-2-enoyl-ACPNAD+ oxidoreductase (A-specific) | 12-methyl-trans-tridec-2-enoyl-ACP + H+ + NADH => 12-methyl-tridecanoyl-ACP + NAD+ | cytoplasm | 1.3.1.9 | J175_RS0122550 | -
14-methyl-trans-pentadec-2-enoyl-ACPNAD+ oxidoreductase (A-specific) | 14-methyl-trans-pentadec-2-enoyl-ACP + H+ + NADH => 14-methyl-pentadecanoyl-ACP + NAD+ | cytoplasm | 1.3.1.9 | J175_RS0122550 | -
enoyl-[acyl-carrier-protein] reductase (NADH) (n-C16:0) | H+ + NADH + trans-Hexadec-2-enoyl-[acyl-carrier protein] => NAD+ + Palmitoyl-ACP (n-C16:0ACP) | cytoplasm | 1.3.1.9 | J175_RS0122550 | -
4-methyl-trans-pent-2-enoyl-ACPNAD+ oxidoreductase (A-specific) | 4-methyl-trans-pent-2-enoyl-ACP + H+ + NADH => 4-methyl-pentanoyl-ACP + NAD+ | cytoplasm | 1.3.1.9 | J175_RS0122550 | -
6-methyl-trans-hept-2-enoyl-ACPNAD+ oxidoreductase (A-specific) | 6-methyl-trans-hept-2-enoyl-ACP + H+ + NADH => 6-methyl-heptanoyl-ACP + NAD+ | cytoplasm | 1.3.1.9 | J175_RS0122550 | -
8-methyl-trans-non-2-enoyl-ACPNAD+ oxidoreductase (A-specific) | 8-methyl-trans-non-2-enoyl-ACP + H+ + NADH => 8-methyl-nonanoyl-ACP + NAD+ | cytoplasm | 1.3.1.9 | J175_RS0122550 | -
3-hydroxyacyl-CoA dehydratase (3-hydroxyisobutyryl-CoA) | 2-Methylprop-2-enoyl-CoA + H2O => (S)-3-Hydroxyisobutyryl-CoA | cytoplasm | 4.2.1.17 | J175_RS0108390 or J175_RS0107070 | -
2-Methylprop-2-enoyl-CoA (2-Methylbut-2-enoyl-CoA) | 2-methylcrotonoyl-CoA(4-) + H2O <=> (2S,3S)-3-hydroxy-2-methylbutanoyl-CoA(4-) | cytoplasm | 4.2.1.17 | J175_RS0108390 or J175_RS0107070 | -
3-hydroxyacyl-CoA dehydrogenase (2-Methylacetoacetyl-CoA) | (2S,3S)-3-hydroxy-2-methylbutanoyl-CoA(4-) + NAD+ <=> 2-methylacetoacetyl-CoA(4-) + H+ + NADH | cytoplasm | 1.1.1.35 | (unknown gene and (J175_RS0108390 or J175_RS0108985 or J175_RS0107070 or WP_032446986.1)) or WP_032446986.1 or J175_RS0107070 or J175_RS0108390 or J175_RS0108985 | -
Fatty-Acid- Coenzyme A Ligase (Tetradecanoate) | ATP + CoA + tetradecanoate (n-C14:0) => AMP + Diphosphate + Tetradecanoyl-CoA (n-C14:0CoA) | cytoplasm | 6.2.1.3 | WP_025999236.1 or J175_RS0115800 | -
acyl-CoA dehydrogenase (tetradecanoyl-CoA) | FAD + Tetradecanoyl-CoA (n-C14:0CoA) <=> FADH2 + trans-Tetradec-2-enoyl-CoA | cytoplasm | 1.3.3.6, 1.3.8.7, 1.3.8.8 | J175_RS0102895 or WP_017898920.1 or J175_RS0102885 | -
3-hydroxyacyl-CoA dehydratase (3-hydroxytetradecanoyl-CoA) | (S)-3-Hydroxytetradecanoyl-CoA <=> H2O + trans-Tetradec-2-enoyl-CoA | cytoplasm | 4.2.1.17 | J175_RS0107070 or J175_RS0108390 | -
C160 Fatty Acid Activation | ATP + CoA + Hexadecanoate (n-C16:0) => AMP + Palmitoyl-CoA (n-C16:0CoA) + Diphosphate | cytoplasm | 6.2.1.3 | J175_RS0115800 or WP_025999236.1 | -
acyl-CoA dehydrogenase (hexadecanoyl-CoA) | FAD + Palmitoyl-CoA (n-C16:0CoA) <=> FADH2 + trans-Hexadec-2-enoyl-CoA | cytoplasm | 1.3.3.6, 1.3.8.7, 1.3.8.8 | WP_017898920.1 or J175_RS0102885 or J175_RS0102895 | -
3-hydroxyacyl-CoA dehydratase (3-hydroxyhexadecanoyl-CoA) | (S)-3-Hydroxyhexadecanoyl-CoA <=> H2O + trans-Hexadec-2-enoyl-CoA | cytoplasm | 4.2.1.17 | J175_RS0108390 or J175_RS0107070 | -
Fatty-Acid- Coenzyme A Ligase (Hexadecenoate) | ATP + CoA + Hexadecenoate (n-C16:1) <=> AMP + Hexadecenoyl-CoA (n-C16:1CoA) + Diphosphate | cytoplasm | - | J175_RS0115800 or WP_025999236.1 | -
C180 Fatty Acid Activation | ATP + CoA + octadecanoate (n-C18:0) => AMP + Diphosphate + Stearoyl-CoA (n-C18:0CoA) | cytoplasm | 6.2.1.3 | WP_025999236.1 or J175_RS0115800 | -
C181 Fatty Acid Activation | ATP + CoA + octadecenoate (n-C18:1) => AMP + Octadecenoyl-CoA (n-C18:1CoA) + Diphosphate | cytoplasm | 6.2.1.3 | J175_RS0115800 or WP_025999236.1 | -
fatty-acid--CoA ligase (ANTEISO15) | ATP + CoA + Fatty acid (Anteiso-C15:0) <=> fa4coa,Anteiso-C15:0 CoA Anteisopentadecanoyl-CoA + AMP + Diphosphate | cytoplasm | 6.2.1.3 | J175_RS0115800 or WP_025999236.1 | -
fatty-acid--CoA ligase (ANTEISO17) | ATP + CoA + Fatty acid (Anteiso-C17:0) <=> fa12coa,Anteiso-C17:0 CoA Anteisoheptadecanoyl-CoA + AMP + Diphosphate | cytoplasm | 6.2.1.3 | J175_RS0115800 or WP_025999236.1 | -
fatty-acid--CoA ligase (ISO14) | ATP + CoA + Fatty acid (Iso-C14:0) <=> AMP + fa1coa,Iso-C14:0 CoA Isotetradecanoyl-CoA + Diphosphate | cytoplasm | 6.2.1.3 | WP_025999236.1 or J175_RS0115800 | -
fatty-acid--CoA ligase (ISO15) | ATP + CoA + Fatty acid (Iso-C15:0) <=> AMP + fa3coa,Iso-C15:0 CoA Isopentadecanoyl-CoA + Diphosphate | cytoplasm | 6.2.1.3 | J175_RS0115800 or WP_025999236.1 | -
fatty-acid--CoA ligase (ISO16) | ATP + CoA + Fatty acid (iso-C16:0) <=> AMP + fa6coa,Iso-C16:0 CoA Isohexadecanoyl-CoA + Diphosphate | cytoplasm | 6.2.1.3 | J175_RS0115800 or WP_025999236.1 | -
fatty-acid--CoA ligase (ISO17) | ATP + CoA + Fatty acid (Iso-C17:0) <=> AMP + fa11coa, Iso-C17:0 CoA Isoheptadecanoyl-CoA + Diphosphate | cytoplasm | 6.2.1.3 | WP_025999236.1 or J175_RS0115800 | -
3-hydroxyacyl-CoA dehydrogenase (acetoacetyl-CoA) | Acetoacetyl-CoA + H+ + NADH <=> (S)-3-hydroxybutanoyl-CoA(4-) + NAD+ | cytoplasm | 1.1.1.35 | (unknown gene and (J175_RS0108985 or J175_RS0108390 or WP_032446986.1 or J175_RS0107070)) or J175_RS0108390 or J175_RS0108985 or J175_RS0107070 or WP_032446986.1 | -
3-hydroxyacyl-CoA dehydratase (3-hydroxybutanoyl-CoA) | (S)-3-hydroxybutanoyl-CoA(4-) <=> crotonoyl-CoA(4-) + H2O | cytoplasm | 4.2.1.17 | J175_RS0108390 or J175_RS0107070 | -
3-hydroxyacyl-CoA dehydrogenase (3-oxohexanoyl-CoA) | 3-Oxohexanoyl-CoA + H+ + NADH <=> (S)-3-Hydroxyhexanoyl-CoA + NAD+ | cytoplasm | 1.1.1.35 | ((J175_RS0107070 or WP_032446986.1 or J175_RS0108985 or J175_RS0108390) and unknown gene) or J175_RS0108390 or J175_RS0108985 or WP_032446986.1 or J175_RS0107070 | -
3-hydroxyacyl-CoA dehydrogenase (3-oxooctanoyl-CoA) | 3-Oxooctanoyl-CoA + H+ + NADH <=> (S)-3-Hydroxyoctanoyl-CoA + NAD+ | cytoplasm | 1.1.1.35 | ((J175_RS0107070 or WP_032446986.1 or J175_RS0108985 or J175_RS0108390) and unknown gene) or WP_032446986.1 or J175_RS0107070 or J175_RS0108985 or J175_RS0108390 | -
3-hydroxyacyl-CoA dehydrogenase (3-oxodecanoyl-CoA) | 3-Oxodecanoyl-CoA + H+ + NADH <=> (S)-3-Hydroxydecanoyl-CoA + NAD+ | cytoplasm | 1.1.1.35 | (unknown gene and (WP_032446986.1 or J175_RS0107070 or J175_RS0108985 or J175_RS0108390)) or J175_RS0107070 or WP_032446986.1 or J175_RS0108390 or J175_RS0108985 | -
3-hydroxyacyl-CoA dehydrogenase (3-oxododecanoyl-CoA) | 3-Oxododecanoyl-CoA + H+ + NADH <=> (S)-3-Hydroxydodecanoyl-CoA + NAD+ | cytoplasm | 1.1.1.35 | (unknown gene and (J175_RS0108390 or J175_RS0108985 or J175_RS0107070 or WP_032446986.1)) or J175_RS0108985 or J175_RS0108390 or WP_032446986.1 or J175_RS0107070 | -
3-hydroxyacyl-CoA dehydrogenase (3-oxotetradecanoyl-CoA) | 3-Oxotetradecanoyl-CoA + H+ + NADH <=> (S)-3-Hydroxytetradecanoyl-CoA + NAD+ | cytoplasm | 1.1.1.35 | (unknown gene and (J175_RS0107070 or WP_032446986.1 or J175_RS0108985 or J175_RS0108390)) or J175_RS0108985 or J175_RS0108390 or WP_032446986.1 or J175_RS0107070 | -
3-hydroxyacyl-CoA dehydrogenase (3-oxohexadecanoyl-CoA) | 3-oxopalmitoyl-CoA(4-) + H+ + NADH <=> (S)-3-Hydroxyhexadecanoyl-CoA + NAD+ | cytoplasm | 1.1.1.35 | (unknown gene and (J175_RS0107070 or WP_032446986.1 or J175_RS0108985 or J175_RS0108390)) or WP_032446986.1 or J175_RS0107070 or J175_RS0108985 or J175_RS0108390 | -
3-hydroxyadipyl-CoA dehydrogenase (NADH) | (3S)-3-Hydroxyadipyl-CoA + NAD+ => H+ + NADH + 3-Oxoadipyl-CoA | cytoplasm | 1.1.1.35 | ((WP_032446986.1 or J175_RS0107070 or J175_RS0108390 or J175_RS0108985) and unknown gene) or J175_RS0108390 or J175_RS0108985 or J175_RS0107070 or WP_032446986.1 | -
Palmitoyl Coenzyme A Hydrolase | docosanoylcoa + H2O <=> CoA + Behenic acid + H+ | cytoplasm | - | WP_017899325.1 or J175_RS0106610 | -
Palmitoyl Coenzyme A Hydrolase | H2O + tetracosanoyl-CoA (n-C24:0CoA) <=> CoA + H+ + lignocerate | cytoplasm | 3.1.2.2 | J175_RS0106610 or WP_017899325.1 | -
RE3237 | H2O + nervonyl coenzyme A <=> CoA + H+ + nervonate | cytoplasm | - | J175_RS0106610 or WP_017899325.1 | -
RE3238 | 11-cis-eicosenoyl-CoA + H2O <=> Eicosenoic acid + CoA + H+ | cytoplasm | - | WP_017899325.1 or J175_RS0106610 | -
RE3239 | cis-13-docosenoyl-CoA + H2O <=> CoA + docosenoic acid (C22:1) + H+ | cytoplasm | - | J175_RS0106610 or WP_017899325.1 | -

Genes: J175_RS0121200, J175_RS0104060, J175_RS0123760, J175_RS0115425, J175_RS0121210, J175_RS0121190, J175_RS0108440, J175_RS0102895, WP_017898920.1, J175_RS0102885, J175_RS0122550, J175_RS0108390, J175_RS0107070, WP_025999236.1, J175_RS0115800, J175_RS0108985, WP_032446986.1, WP_017899325.1, J175_RS0106610

Subsystem: Fatty acid synthesis